Pathway: Biosynthesis of cofactors - Rhizobium sophoriradicis CC511
KEGG pathway rsop01240
Organism: Rhizobium sophoriradicis CC511 (Prokaryotes > Bacteria > Alphaproteobacteria > Hyphomicrobiales)
Projected from a reference pathway through KEGG orthologs, so not all of it need apply to this organism.
Only part of this genome's gene assignments is listed here.
Class: Pathway map

[Heme biosynthesis, plants and bacteria, glutamate => heme (module M00121, partly present)]
(1) L-Glutamate => L-Glutamyl-tRNA(Glu). tRNA(Glu) + L-Glutamate + ATP <=> L-Glutamyl-tRNA(Glu) + Diphosphate + AMP (R05578, EC 6.1.1.17). Catalysed by glutamyl-tRNA synthetase: gltX (N2597_17805).
(2) L-Glutamyl-tRNA(Glu) => (S)-4-Amino-5-oxopentanoate. Reaction R04109.
(3) (S)-4-Amino-5-oxopentanoate => 5-Aminolevulinate. Reaction R02272.
(4) 5-Aminolevulinate => Porphobilinogen. 2 5-Aminolevulinate <=> Porphobilinogen + 2 H2O (R00036, EC 4.2.1.24). Catalysed by porphobilinogen synthase: hemB (N2597_05920).
(5) Porphobilinogen => Hydroxymethylbilane. 4 Porphobilinogen + H2O <=> Hydroxymethylbilane + 4 Ammonia (R00084, EC 2.5.1.61). Catalysed by hydroxymethylbilane synthase: hemC (N2597_19020).
(6) Hydroxymethylbilane => Uroporphyrinogen III. Reaction R03165.
(7) Uroporphyrinogen III => Coproporphyrinogen III. Uroporphyrinogen III <=> Coproporphyrinogen III + 4 CO2 (R03197, EC 4.1.1.37). Catalysed by uroporphyrinogen decarboxylase: hemE (N2597_20175).
(8) Coproporphyrinogen III => Protoporphyrinogen IX. Coproporphyrinogen III + Oxygen <=> Protoporphyrinogen IX + 2 CO2 + 2 H2O (R03220, EC 1.3.3.3). Catalysed by coproporphyrinogen III oxidase: hemF (N2597_14340). Alternatively: Coproporphyrinogen III + 2 S-Adenosyl-L-methionine <=> Protoporphyrinogen IX + 2 CO2 + 2 L-Methionine + 2 5'-Deoxyadenosine (R06895, EC 1.3.98.3). Catalysed by oxygen-independent coproporphyrinogen III oxidase: hemN (N2597_32235), hemN (N2597_32425).
(9) Protoporphyrinogen IX => Protoporphyrin. Reaction R03222 or R09489 or R12605.
(10) Protoporphyrin => Heme. Reaction R00310.

[Siroheme biosynthesis, glutamyl-tRNA => siroheme (module M00846, partly present)]
(1) L-Glutamyl-tRNA(Glu) => (S)-4-Amino-5-oxopentanoate. Reaction R04109.
(2) (S)-4-Amino-5-oxopentanoate => 5-Aminolevulinate. Reaction R02272.
(3) 5-Aminolevulinate => Porphobilinogen. Reaction R00036 (hemB), as in step 4 of module M00121.
(4) Porphobilinogen => Hydroxymethylbilane. Reaction R00084 (hemC), as in step 5 of module M00121.
(5) Hydroxymethylbilane => Uroporphyrinogen III. Reaction R03165.
(6) Uroporphyrinogen III => Precorrin 2. 2 S-Adenosyl-L-methionine + Uroporphyrinogen III <=> 2 S-Adenosyl-L-homocysteine + Precorrin 2 (R03194, EC 2.1.1.107). Catalysed by uroporphyrin-III C-methyltransferase / precorrin-2 dehydrogenase / sirohydrochlorin ferrochelatase: cysG (N2597_08710).
(7) Precorrin 2 => Sirohydrochlorin. Precorrin 2 + NAD+ <=> Sirohydrochlorin + NADH + H+ (R03947, EC 1.3.1.76). Catalysed by uroporphyrin-III C-methyltransferase / precorrin-2 dehydrogenase / sirohydrochlorin ferrochelatase: cysG.
(8) Sirohydrochlorin => Siroheme. Siroheme + 2 H+ <=> Fe2+ + Sirohydrochlorin (R02864, EC 4.99.1.4). Catalysed by uroporphyrin-III C-methyltransferase / precorrin-2 dehydrogenase / sirohydrochlorin ferrochelatase: cysG.

[Molybdenum cofactor biosynthesis, GTP => molybdenum cofactor (module M00880, partly present)]
(1) GTP => (8S)-3',8-Cyclo-7,8-dihydroguanosine 5'-triphosphate. GTP + S-Adenosyl-L-methionine + Reduced acceptor <=> (8S)-3',8-Cyclo-7,8-dihydroguanosine 5'-triphosphate + 5'-Deoxyadenosine + L-Methionine + Acceptor (R09394, EC 4.1.99.22). Catalysed by GTP 3',8-cyclase: moaA (N2597_10610).
(2) (8S)-3',8-Cyclo-7,8-dihydroguanosine 5'-triphosphate => Precursor Z. (8S)-3',8-Cyclo-7,8-dihydroguanosine 5'-triphosphate + H2O <=> Precursor Z + Diphosphate (R11372, EC 4.6.1.17). Catalysed by cyclic pyranopterin monophosphate synthase: moaC (N2597_09515).
(3) Precursor Z => Molybdopterin. Precursor Z + 2 Thiocarboxy-[sulfur-carrier protein] <=> Molybdopterin + 2 Sulfur-carrier protein (R09395, EC 2.8.1.12). Catalysed by molybdopterin synthase catalytic subunit: N2597_05770.
(4) Molybdopterin => Adenylated molybdopterin. ATP + Molybdopterin <=> Diphosphate + Adenylated molybdopterin (R09726, EC 2.7.7.75). Catalysed by molybdopterin adenylyltransferase: moaB (N2597_02460).
(5) Adenylated molybdopterin => Molybdoenzyme molybdenum cofactor. Reaction R09735.

[Further reactions]
Cobalt-precorrin 4 => Cobalt-precorrin 5A. Cobalt-precorrin 4 + S-Adenosyl-L-methionine <=> Cobalt-precorrin 5A + S-Adenosyl-L-homocysteine (R05810, EC 2.1.1.271). Catalysed by precorrin-4/cobalt-precorrin-4 C11-methyltransferase: cobM (N2597_30735).
Cobalt-dihydro-precorrin 6 => Cobalt-precorrin 7. Cobalt-dihydro-precorrin 6 + S-Adenosyl-L-methionine <=> Cobalt-precorrin 7 + S-Adenosyl-L-homocysteine + CO2 (R07774, EC 2.1.1.196). Catalysed by precorrin-6B C5,15-methyltransferase / cobalt-precorrin-6B C5,C15-methyltransferase: cbiE (N2597_30740).
Cobalt-precorrin 7 => Cobalt-precorrin 8. Cobalt-precorrin 7 + S-Adenosyl-L-methionine <=> Cobalt-precorrin 8 + S-Adenosyl-L-homocysteine (R07775, EC 2.1.1.289). Catalysed by precorrin-6B C5,15-methyltransferase / cobalt-precorrin-6B C5,C15-methyltransferase: cbiE.
Precorrin 4 => Precorrin 5. S-Adenosyl-L-methionine + Precorrin 4 <=> S-Adenosyl-L-homocysteine + Precorrin 5 (R05181, EC 2.1.1.133). Catalysed by precorrin-4/cobalt-precorrin-4 C11-methyltransferase: cobM.
Precorrin 5 => Precorrin 6X. Precorrin 6X + Acetate + S-Adenosyl-L-homocysteine <=> Precorrin 5 + S-Adenosyl-L-methionine + H2O (R05219, EC 2.1.1.152). Catalysed by precorrin-6A synthase: cobF (N2597_30770).
Precorrin 6Y => Precorrin 8X. 2 S-Adenosyl-L-methionine + Precorrin 6Y <=> 2 S-Adenosyl-L-homocysteine + Precorrin 8X + CO2 (R05149, EC 2.1.1.132). Catalysed by precorrin-6B C5,15-methyltransferase / cobalt-precorrin-6B C5,C15-methyltransferase: cbiE.
Hydrogenobyrinate a,c diamide => Cob(II)yrinate a,c diamide. Hydrogenobyrinate a,c diamide + Cobalt ion + ATP + H2O <=> Cob(II)yrinate a,c diamide + Orthophosphate + ADP + H+ (R05227, EC 6.6.1.2). Catalysed by cobaltochelatase CobT: cobT (N2597_18550).
Malonyl-[acp] methyl ester => 3-Ketoglutaryl-[acp] methyl ester. Malonyl-[acp] methyl ester + Malonyl-[acyl-carrier protein] <=> 3-Ketoglutaryl-[acp] methyl ester + CO2 + Acyl-carrier protein (R10115, EC 2.3.1.41). Catalysed by 3-oxoacyl-[acyl-carrier-protein] synthase I: fabB (N2597_20785).
Enoylglutaryl-[acp] methyl ester => Glutaryl-[acp] methyl ester. Enoylglutaryl-[acp] methyl ester + NADPH + H+ <=> Glutaryl-[acp] methyl ester + NADP+ (R10118, EC 1.3.1.10). Catalysed by enoyl-[acyl-carrier protein] reductase I: fabI (N2597_02780), fabI (N2597_20790).
Glutaryl-[acp] methyl ester => 3-Ketopimeloyl-[acp] methyl ester. Glutaryl-[acp] methyl ester + Malonyl-[acyl-carrier protein] <=> 3-Ketopimeloyl-[acp] methyl ester + CO2 + Acyl-carrier protein (R10119, EC 2.3.1.41). Catalysed by 3-oxoacyl-[acyl-carrier-protein] synthase I: fabB.
Enoylpimeloyl-[acp] methyl ester => Pimeloyl-[acyl-carrier protein] methyl ester. Enoylpimeloyl-[acp] methyl ester + NADPH + H+ <=> Pimeloyl-[acyl-carrier protein] methyl ester + NADP+ (R10122, EC 1.3.1.10). Catalysed by enoyl-[acyl-carrier protein] reductase I: fabI.
2-Polyprenyl-6-hydroxyphenol => 2-Polyprenyl-6-methoxyphenol. 2-Polyprenyl-6-hydroxyphenol + S-Adenosyl-L-methionine <=> 2-Polyprenyl-6-methoxyphenol + S-Adenosyl-L-homocysteine (R08769, EC 2.1.1.222). Catalysed by 2-polyprenyl-6-hydroxyphenyl methylase / 3-demethylubiquinone-9 3-methyltransferase: ubiG (N2597_18230).
3-Demethylubiquinol => Ubiquinol. S-Adenosyl-L-methionine + 3-Demethylubiquinol <=> S-Adenosyl-L-homocysteine + Ubiquinol (R12657, EC 2.1.1.64). Catalysed by 2-polyprenyl-6-hydroxyphenyl methylase / 3-demethylubiquinone-9 3-methyltransferase: ubiG.
Adenosyl cobinamide => Adenosyl cobinamide phosphate. Adenosyl cobinamide + ATP <=> Adenosyl cobinamide phosphate + ADP (R05221, EC 2.7.1.156). Catalysed by adenosylcobinamide kinase / adenosylcobinamide-phosphate guanylyltransferase: cobU (N2597_11110).
Adenosyl cobinamide => Adenosyl cobinamide phosphate. Adenosyl cobinamide + GTP <=> Adenosyl cobinamide phosphate + GDP (R06558, EC 2.7.1.156). Catalysed by adenosylcobinamide kinase / adenosylcobinamide-phosphate guanylyltransferase: cobU.
Adenosyl cobinamide phosphate => Adenosine-GDP-cobinamide. Adenosyl cobinamide phosphate + GTP <=> Adenosine-GDP-cobinamide + Diphosphate (R05222, EC 2.7.7.62). Catalysed by adenosylcobinamide kinase / adenosylcobinamide-phosphate guanylyltransferase: cobU.
Nicotinate D-ribonucleotide => Deamino-NAD+. ATP + Nicotinate D-ribonucleotide <=> Diphosphate + Deamino-NAD+ (R03005, EC 2.7.7.18). Catalysed by nicotinate-nucleotide adenylyltransferase: N2597_19900.
Glycine => 5-Aminolevulinate. Succinyl-CoA + Glycine <=> 5-Aminolevulinate + CoA + CO2 (R00830, EC 2.3.1.37). Catalysed by 5-aminolevulinate synthase: hemA (N2597_18715).
7,8-Dihydroneopterin => 6-(Hydroxymethyl)-7,8-dihydropterin. 7,8-Dihydroneopterin <=> Glycolaldehyde + 6-(Hydroxymethyl)-7,8-dihydropterin (R03504, EC 4.1.2.25). Catalysed by 7,8-dihydroneopterin aldolase/epimerase/oxygenase: folB (N2597_10350).
6-(Hydroxymethyl)-7,8-dihydropterin => Dihydropteroate. 6-(Hydroxymethyl)-7,8-dihydropterin + 4-Aminobenzoate <=> Dihydropteroate + H2O (R03066, EC 2.5.1.15). Catalysed by dihydropteroate synthase: folP (N2597_10355).
6-Hydroxymethyl-7,8-dihydropterin diphosphate => Dihydropteroate. 6-Hydroxymethyl-7,8-dihydropterin diphosphate + 4-Aminobenzoate <=> Diphosphate + Dihydropteroate (R03067, EC 2.5.1.15). Catalysed by dihydropteroate synthase: folP.
2-Oxo-3-hydroxy-4-phosphobutanoate <=> O-Phospho-4-hydroxy-L-threonine. O-Phospho-4-hydroxy-L-threonine + 2-Oxoglutarate <=> 2-Oxo-3-hydroxy-4-phosphobutanoate + L-Glutamate (R05085, EC 2.6.1.52). Catalysed by phosphoserine aminotransferase: N2597_16615.
O-Phospho-4-hydroxy-L-threonine => 2-Amino-3-oxo-4-phosphonooxybutyrate. O-Phospho-4-hydroxy-L-threonine + NAD+ <=> 2-Amino-3-oxo-4-phosphonooxybutyrate + NADH + H+ (R05681, EC 1.1.1.262). Catalysed by 4-hydroxythreonine-4-phosphate dehydrogenase: pdxA (N2597_05670), pdxA (N2597_26985).
2-Amino-3-oxo-4-phosphonooxybutyrate => 3-Amino-2-oxopropyl phosphate. 2-Amino-3-oxo-4-phosphonooxybutyrate <=> 3-Amino-2-oxopropyl phosphate + CO2 (R07406, EC 1.1.1.262). Catalysed by 4-hydroxythreonine-4-phosphate dehydrogenase: pdxA.
Pantetheine 4'-phosphate => Dephospho-CoA. ATP + Pantetheine 4'-phosphate <=> Diphosphate + Dephospho-CoA (R03035, EC 2.7.7.3). Catalysed by pantetheine-phosphate adenylyltransferase: coaD (N2597_09190).
L-Glutamine => Carbamoyl phosphate. 2 ATP + L-Glutamine + HCO3- + H2O <=> 2 ADP + Orthophosphate + L-Glutamate + Carbamoyl phosphate (R00575, EC 6.3.5.5). Catalysed by carbamoyl-phosphate synthase large subunit: carB (N2597_13990); carbamoyl-phosphate synthase small subunit: carA (N2597_13930).
Carbamoyl phosphate => N-Carbamoyl-L-aspartate. Carbamoyl phosphate + L-Aspartate <=> Orthophosphate + N-Carbamoyl-L-aspartate (R01397, EC 2.1.3.2). Catalysed by aspartate carbamoyltransferase catalytic subunit: N2597_06585.
Orotidine 5'-phosphate => UMP. Orotidine 5'-phosphate <=> UMP + CO2 (R00965, EC 4.1.1.23). Catalysed by orotidine-5'-phosphate decarboxylase: pyrF (N2597_21790).
Iminoaspartate => Quinolinate. Quinolinate + 2 H2O + Orthophosphate <=> Iminoaspartate + Glycerone phosphate (R04292, EC 2.5.1.72). Catalysed by quinolinate synthase: nadA (N2597_30695).
(R)-Pantoate + beta-Alanine => Pantothenate. ATP + (R)-Pantoate + beta-Alanine <=> AMP + Diphosphate + Pantothenate (R02473, EC 6.3.2.1). Catalysed by pantoate--beta-alanine ligase: panC (N2597_26560).
Pantothenate => D-4'-Phosphopantothenate. ATP + Pantothenate <=> ADP + D-4'-Phosphopantothenate (R03018, EC 2.7.1.33). Catalysed by type I pantothenate kinase: coaA (N2597_20380).
N6-(1,2-Dicarboxyethyl)-AMP => AMP. N6-(1,2-Dicarboxyethyl)-AMP <=> Fumarate + AMP (R01083, EC 4.3.2.2). Catalysed by adenylosuccinate lyase: purB (N2597_10100).
5,10-Methylenetetrahydrofolate <=> 5,10-Methenyltetrahydrofolate. 5,10-Methylenetetrahydrofolate + NADP+ <=> 5,10-Methenyltetrahydrofolate + NADPH (R01220, EC 1.5.1.5). Catalysed by methylenetetrahydrofolate dehydrogenase (NADP+) / methenyltetrahydrofolate cyclohydrolase: folD (N2597_01645).
5,10-Methenyltetrahydrofolate <=> 10-Formyltetrahydrofolate. 5,10-Methenyltetrahydrofolate + H2O <=> 10-Formyltetrahydrofolate + H+ (R01655, EC 3.5.4.9). Catalysed by methylenetetrahydrofolate dehydrogenase (NADP+) / methenyltetrahydrofolate cyclohydrolase: folD.
gamma-L-Glutamyl-L-cysteine => Glutathione. ATP + gamma-L-Glutamyl-L-cysteine + Glycine <=> ADP + Orthophosphate + Glutathione (R00497, EC 6.3.2.3). Catalysed by glutathione synthase: gshB (N2597_21830).
7,8-Dihydroneopterin 3'-triphosphate => 6-Pyruvoyltetrahydropterin. 7,8-Dihydroneopterin 3'-triphosphate <=> 6-Pyruvoyltetrahydropterin + Triphosphate (R04286, EC 4.2.3.12). Catalysed by 6-pyruvoyltetrahydropterin/6-carboxytetrahydropterin synthase: queD (N2597_18085).
Enzyme N6-(dihydrolipoyl)lysine <=> Enzyme N6-(lipoyl)lysine. Enzyme N6-(dihydrolipoyl)lysine + NAD+ <=> Enzyme N6-(lipoyl)lysine + NADH + H+ (R07618, EC 1.8.1.4). Catalysed by dihydrolipoyl dehydrogenase: lpdA (N2597_08575), lpdA (N2597_18900), lpdA (N2597_22415), lpdA (N2597_22650).
L-Methionine => S-Adenosyl-L-methionine. Orthophosphate + Diphosphate + S-Adenosyl-L-methionine <=> ATP + L-Methionine + H2O (R00177, EC 2.5.1.6). Catalysed by S-adenosylmethionine synthetase: metK (N2597_00070).
Nicotinamide => Nicotinate. Nicotinamide + H2O <=> Nicotinate + Ammonia (R01268, EC 3.5.1.19). Catalysed by nicotinamidase/pyrazinamidase: pncA (N2597_13245).
Nicotinate => Nicotinate D-ribonucleotide. Nicotinate D-ribonucleotide + Diphosphate + ADP + Orthophosphate <=> Nicotinate + 5-Phospho-alpha-D-ribose 1-diphosphate + ATP + H2O + H+ (R01724, EC 6.3.4.21). Catalysed by nicotinate phosphoribosyltransferase: pncB (N2597_21165).
Reduced FMN => Dimethylbenzimidazole. Reduced FMN + Oxygen <=> Dimethylbenzimidazole + D-Erythrose 4-phosphate + H2O (R09083, EC 1.13.11.79). Catalysed by 5,6-dimethylbenzimidazole synthase: bluB (N2597_10465).

[Other genes on the map]
folK (N2597_10345): 2-amino-4-hydroxy-6-hydroxymethyldihydropteridine diphosphokinase [K00950; EC 2.7.6.3]

[Modules complete in this genome]
Adenine ribonucleotide biosynthesis, IMP => ADP,ATP (M00049)
